One subsystem of rm_C_griseus (natJimenez/eukaryo_methods), a genome-scale metabolic model of an organism or community that the file does not name: 9 reactions and 15 genes.
The model file names no subsystems; reactions are grouped by the subsystem or pathway that their identifiers have in BiGG, VMH, KEGG or MetaCyc, so a group may be only a fragment of its pathway.

1. phosphoglycolate phosphatase;2-phosphoglycerate phosphatase, EC 3.1.3.18
   2-phosphoglycolate + H2O -> glycolate + phosphate  (system)
   Genes: EGW04455.1

2. glyoxylate reductase;glycolate dehydrogenase, EC 1.1.1.26
   glycolate + NAD+ <-> glyoxylate + NADH + H+  (system)
   Genes: EGW00407.1 or EGW00864.1

3. glyoxylate reductase;glyoxylate reductase (NADP+), EC 1.1.1.79
   glyoxylate + NADPH + H+ -> glycolate + NADP+  (system)
   Genes: EGV92189.1

4. glycolate oxidase, EC 1.1.3.15
   glycolate + oxygen -> glyoxylate + hydrogen peroxide  (system)
   Genes: EGV93085.1

5. 4-hydroxy-2-ketoglutarate aldolase;4-hydroxy-2-oxoglutarate aldolase, EC 4.1.3.16
   (4R)-4-hydroxy-2-oxoglutarate <-> glyoxylate + pyruvate  (system)
   Genes: EGV99289.1

6. 10-formyltetrahydrofolate hydrolase;formyltetrahydrofolate deformylase, EC 3.5.1.10
   FORMYL-THF-GLU-N + H2O -> formate + H+ + THF-GLU-N  (system)
   Genes: EGV93843.1 or EGV97701.1

7. glycine decarboxylase;glycine cleavage complex;gcv system
   glycine + NAD+ + THF-GLU-N <-> ammonium + CO2 + METHYLENE-THF-GLU-N + NADH  (system)
   Genes: EGV93120.1 or EGV93568.1 or EGV94031.1 or EGV96423.1 or EGW08938.1

8. catalase, EC 1.11.1.6, 1.11.1.21
   2 hydrogen peroxide -> oxygen + 2 H2O  (system)
   Genes: EGV94204.1

9. hydroxypyruvate isomerase, EC 5.3.1.22
   hydroxypyruvate <-> tartronate semialdehyde  (system)
   Genes: EGW08118.1

Genes: EGW00407.1, EGW00864.1, EGW04455.1, EGV93120.1, EGV93568.1, EGV94031.1, EGV96423.1, EGW08938.1, EGV92189.1, EGV93843.1, EGV97701.1, EGV94204.1, EGV99289.1, EGW08118.1, EGV93085.1

Subsystem: Glyoxylate and dicarboxylate metabolism